Shigella flexneri 2002017_GCF_000022245.1.seed (wupeng1998/PEAR): Amino sugar and nucleotide sugar metabolism
Organism: Shigella flexneri 2002017
17 reactions and 15 genes.
The model file names no subsystems; reactions are grouped by the subsystem or pathway that their identifiers have in BiGG, VMH, KEGG or MetaCyc, so a group may be only a fragment of its pathway.

reaction | equation | compartment | EC | gene rule | PMID
rxn01322_c0: N-Acetylneuraminate pyruvate-lyase (N-acetyl-D-mannosamine-forming) | Neu5Ac ⇌ Pyruvate + N-Acetyl-D-mannosamine | cytosol | 2.7.1.59, 4.1.3.3, 4.2.1.66 | WP_000224714.1 | -
rxn01951_c0: ATP:N-acyl-D-mannosamine 6-phosphotransferase | ATP + N-Acetyl-D-mannosamine → ADP + H+ + N-Acetylmannosamine 6-phosphate | cytosol | 2.7.1.60 | WP_000153624.1 | -
rxn01506_c0: N-Acetyl-D-glucosamine 6-phosphate 2-epimerase | N-Acetyl-D-glucosamine 6-phosphate ⇌ N-Acetylmannosamine 6-phosphate | cytosol | 5.1.3.9 | WP_001300570.1 | -
rxn07474_c0: rxn07474 | L-Glutamate + UDP-L-Ara4O ⇌ 2-Oxoglutarate + UDP-L-Ara4N | cytosol | 2.6.1.87, 2.6.1.92 | WP_001379974.1 | -
rxn08044_c0: N-acetylmuramate 6-phosphate hydro-lyase (N-acetyl-D-glucosamine 6-phosphate forming) | H2O + MurNAc 6-phosphate ⇌ H+ + D-Lactate + N-Acetyl-D-glucosamine 6-phosphate | cytosol | 4.2.1.126 | WP_001175651.1 | -
rxn01484_c0: N-Acetyl-D-glucosamine-6-phosphate amidohydrolase | H2O + N-Acetyl-D-glucosamine 6-phosphate ⇌ Acetate + D-Glucosamine phosphate | cytosol | 3.5.1.25 | WP_000271152.1 | -
rxn00552_c0: D-glucosamine-6-phosphate aminohydrolase (ketol isomerizing) | H2O + D-Glucosamine phosphate → NH3 + D-fructose-6-phosphate | cytosol | 3.5.99.6 | WP_001237076.1 | -
rxn01485_c0: D-Glucosamine 1-phosphate 1,6-phosphomutase | D-Glucosamine1-phosphate ⇌ D-Glucosamine phosphate | cytosol | 5.4.2.10 | WP_000071134.1 | -
rxn02285_c0: UDP-N-acetylmuramate:NADP+ oxidoreductase | NADP + UDP-MurNAc ⇌ NADPH + H+ + UDP-N-acetylglucosamine enolpyruvate | cytosol | 1.1.1.158, 1.3.1.98 | WP_001016669.1 | -
rxn00016_c0: chitobiose N-acetylglucosaminohydrolase | H2O + Chitobiose → 2 N-Acetyl-D-glucosamine | cytosol | 3.2.1.52 | WP_000529301.1 | -
rxn00892_c0: ATP:N-acetyl-D-glucosamine 6-phosphotransferase | ATP + N-Acetyl-D-glucosamine → ADP + H+ + N-Acetyl-D-glucosamine 6-phosphate | cytosol | 2.7.1.59 | WP_000291255.1 | -
rxn03638_c0: Acetyl-CoA:D-glucosamine-1-phosphate N-acetyltransferase | Acetyl-CoA + D-Glucosamine1-phosphate → CoA + H+ + N-Acetyl-D-glucosamine1-phosphate | cytosol | 2.3.1.157 | WP_000933743.1 and WP_000933743.1 | -
rxn00293_c0: UTP:N-acetyl-alpha-D-glucosamine-1-phosphate uridylyltransferase | UTP + N-Acetyl-D-glucosamine1-phosphate → PPi + UDP-N-acetylglucosamine | cytosol | 2.7.7.23 | WP_000933743.1 and WP_000933743.1 | -
rxn00292_c0: UDP-N-acetyl-D-glucosamine 2-epimerase | H2O + UDP-N-acetylglucosamine → UDP + N-Acetyl-D-mannosamine | cytosol | 3.2.1.183, 5.1.3.14 | WP_005051947.1 | -
rxn00297_c0: UDP-N-acetyl-D-glucosamine 2-epimerase | UDP-N-acetylglucosamine ⇌ UDP-N-acetyl-D-mannosamine | cytosol | 5.1.3.14 | WP_005051947.1 | -
rxn02377_c0: UDP-N-acetyl-D-mannosamine:NAD+ 1-oxidoreductase | H2O + 2 NAD + UDP-N-acetyl-D-mannosamine ⇌ 2 NADH + 3 H+ + UDP-N-acetyl-D-mannosaminouronate | cytosol | 1.1.1.-, 1.1.1.336 | WP_000006621.1 | -
rxn00461_c0: Phosphoenolpyruvate:UDP-N-acetyl-D-glucosamine 1-carboxyvinyl-transferase | UDP-N-acetylglucosamine + Phosphoenolpyruvate → Phosphate + UDP-N-acetylglucosamine enolpyruvate | cytosol | 2.5.1.7 | WP_000357259.1 | -